Path2Models BMID000000142572: genome-scale metabolic model of Streptococcus agalactiae SA20-06
Generated automatically from KEGG and MetaCyc with the SuBliMinaL Toolbox for the Path2Models project (PMID 24180668). The file also holds 672 placeholder transport steps without genes, one for each metabolite, which are not listed.

The model has 614 reactions, 1287 metabolites and 367 genes. Metabolites by compartment: intracellular 628, extracellular 626, biomass 33.
The model assigns no subsystems; reactions are grouped by the KEGG pathway of their KEGG reaction, so a group may be only a fragment of its pathway. Arrows are two-way because the pipeline did not curate directions.

Subsystems (reactions, genes):
- Purine metabolism: 68, 54
- Pyrimidine metabolism: 59, 46
- Fatty acid biosynthesis: 42, 11
- Glycolysis / Gluconeogenesis: 34, 28
- Amino sugar and nucleotide sugar metabolism: 32, 31
- Pyruvate metabolism: 26, 22
- Galactose metabolism: 25, 26
- Aminoacyl-tRNA biosynthesis: 24, 25
- Alanine, aspartate and glutamate metabolism: 20, 19
- One carbon pool by folate: 20, 11
- Pentose phosphate pathway: 19, 19
- Glycine, serine and threonine metabolism: 19, 19
- Arginine and proline metabolism: 19, 13
- Folate biosynthesis: 19, 7
- Cysteine and methionine metabolism: 18, 13
- Starch and sucrose metabolism: 17, 14
- Peptidoglycan biosynthesis: 17, 15
- Methane metabolism: 16, 22
- Carbon fixation in photosynthetic organisms: 16, 15
- Terpenoid backbone biosynthesis: 15, 12
- Fructose and mannose metabolism: 14, 16
- Pantothenate and CoA biosynthesis: 13, 10
- Glycerophospholipid metabolism: 13, 9
- Citrate cycle (TCA cycle): 12, 7
- Valine, leucine and isoleucine degradation: 12, 8
- Phenylalanine, tyrosine and tryptophan biosynthesis: 12, 9
- Butanoate metabolism: 11, 12
- Carbon fixation pathways in prokaryotes: 11, 18
- Glycerolipid metabolism: 10, 11
- Thiamine metabolism: 10, 9
- Pentose and glucuronate interconversions: 9, 8
- Valine, leucine and isoleucine biosynthesis: 9, 3
- Riboflavin metabolism: 9, 5
- Nicotinate and nicotinamide metabolism: 9, 6
- Biotin metabolism: 9, 6
- Reactions with no subsystem: 8, 11
- Lysine biosynthesis: 8, 7
- Vitamin B6 metabolism: 8, 3
- Selenocompound metabolism: 7, 6
- Glyoxylate and dicarboxylate metabolism: 6, 5
- Streptomycin biosynthesis: 6, 6
- Ascorbate and aldarate metabolism: 5, 9
- Biosynthesis of unsaturated fatty acids: 5, 5
- Propanoate metabolism: 5, 8
- Inositol phosphate metabolism: 4, 2
- Benzoate degradation: 4, 4
- Nitrogen metabolism: 4, 4
- D-Glutamine and D-glutamate metabolism: 4, 4
- Glutathione metabolism: 4, 3
- Polyketide sugar unit biosynthesis: 4, 4
- Porphyrin and chlorophyll metabolism: 4, 3
- Fatty acid degradation: 3, 3
- Cyanoamino acid metabolism: 3, 3
- Tyrosine metabolism: 3, 3
- Glucosinolate biosynthesis: 3, 2
- D-Alanine metabolism: 3, 4
- Synthesis and degradation of ketone bodies: 2, 2
- Tryptophan metabolism: 2, 2
- C5-Branched dibasic acid metabolism: 2, 2
- Dioxin degradation: 2, 2
- Phenylalanine metabolism: 2, 2
- Xylene degradation: 2, 2
- Phosphonate and phosphinate metabolism: 2, 2
- Taurine and hypotaurine metabolism: 2, 2
- Chloroalkane and chloroalkene degradation: 2, 2
- Naphthalene degradation: 2, 2
- Aminobenzoate degradation: 2, 2
- Styrene degradation: 2, 1
- Lipoic acid metabolism: 2, 2
- Retinol metabolism: 2, 1
- Fatty acid elongation: 1, 1
- Lysine degradation: 1, 1
- Sulfur metabolism: 1, 1
- Biosynthesis of vancomycin group antibiotics: 1, 1
- Tetracycline biosynthesis: 1, 4
- Aflatoxin biosynthesis: 1, 4
- Histidine metabolism: 1, 1
- Zeatin biosynthesis: 1, 1
- Glycosaminoglycan degradation: 1, 1
- Biosynthesis of ansamycins: 1, 3

Biomass reaction BIOMASS_REACTION: glycine + L-tyrosine zwitterion + L-aspartate(1-) + L-lysinium(1+) + L-threonine zwitterion + L-isoleucine zwitterion + L-leucine zwitterion + L-valine zwitterion + L-argininium(1+) + L-asparagine zwitterion + glutamate(1-) + L-glutamine zwitterion + L-proline + L-histidine zwitterion + L-alanine zwitterion + L-serine + L-cysteine zwitterion + L-methionine zwitterion + L-phenylalanine + L-tryptophan zwitterion + AMP + GMP(3-) + CMP + UMP(2-) + dAMP + dGMP(2-) + dCMP(2-) + dTMP + glycogen + ATP => ADP + phosphate + biomass